One subsystem of AGORA2 Escherichia coli PA15, a genome-scale metabolic model of Escherichia coli PA15, version 2.01: 570 reactions and 104 genes.

1. Demand for ATP, Cytosolic
   ATP + H2O => ADP + H+ + phosphate  (cytosol)

2. DNA replication
   => DNA replication  (cytosol)
   Genes: unknown genes and ECPA15_RS02105 and ECPA15_RS25855 and ECPA15_RS27110 and ECPA15_RS21955 and ECPA15_RS17530 and ECPA15_RS22195 and unknown genes and ECPA15_RS03905 and ECPA15_RS08815 and ECPA15_RS26450 and ECPA15_RS25845 and unknown genes and (ECPA15_RS00095 or ECPA15_RS27800) and ECPA15_RS04725 and unknown gene and ECPA15_RS22025 and ECPA15_RS18750 and ECPA15_RS10960 and ECPA15_RS25860

3. Protein biosynthesis
   => Protein biosynthesis  (cytosol)
   Genes: ECPA15_RS01295 and ECPA15_RS24850 and ECPA15_RS23365 and ECPA15_RS23455 and ECPA15_RS27385 and ECPA15_RS24855 and ECPA15_RS28550 and ECPA15_RS28825 and ECPA15_RS23435 and ECPA15_RS01280 and ECPA15_RS23395 and ECPA15_RS22825 and ECPA15_RS04735 and unknown gene and ECPA15_RS23430 and ECPA15_RS19235 and ECPA15_RS23460 and ECPA15_RS02030 and ECPA15_RS06425 and ECPA15_RS23390 and ECPA15_RS23380 and (ECPA15_RS02885 or ECPA15_RS23350) and ECPA15_RS23360 and ECPA15_RS23445 and ECPA15_RS19715 and ECPA15_RS23440 and ECPA15_RS13275 and ECPA15_RS18700 and ECPA15_RS23450 and ECPA15_RS23415 and ECPA15_RS25220 and ECPA15_RS23325 and ECPA15_RS25865 and ECPA15_RS23340 and ECPA15_RS23015 and ECPA15_RS27380 and ECPA15_RS13685 and ECPA15_RS23370 and ECPA15_RS23505 and ECPA15_RS19730 and ECPA15_RS22720 and ECPA15_RS22190 and ECPA15_RS13690 and ECPA15_RS20135 and ECPA15_RS23335 and ECPA15_RS13700 and unknown gene and ECPA15_RS04230 and ECPA15_RS14555 and ECPA15_RS08765 and (ECPA15_RS08055 or ECPA15_RS02890 or ECPA15_RS27115) and ECPA15_RS23425 and (ECPA15_RS21245 or ECPA15_RS28180) and ECPA15_RS14505 and ECPA15_RS23410 and ECPA15_RS22820 and ECPA15_RS23690 and ECPA15_RS16385 and unknown gene and ECPA15_RS13670 and ECPA15_RS06605 and ECPA15_RS23400 and ECPA15_RS27390 and ECPA15_RS28535 and ECPA15_RS23385 and ECPA15_RS23510 and ECPA15_RS23345 and ECPA15_RS13675 and ECPA15_RS02125 and ECPA15_RS23420 and ECPA15_RS23290 and ECPA15_RS28545 and ECPA15_RS23020 and ECPA15_RS23375 and ECPA15_RS25215 and ECPA15_RS23405 and unknown gene

4. RNA transcription
   => RNA transcription  (cytosol)
   Genes: ECPA15_RS25870 and ECPA15_RS19720 and unknown gene and ECPA15_RS18320 and unknown gene and ECPA15_RS22740 and ECPA15_RS19530 and unknown gene and ECPA15_RS27395 and ECPA15_RS22145 and ECPA15_RS23330 and ECPA15_RS27400 and ECPA15_RS22200

Boundary reactions, cytosol, leaves the system: 4-Hydroxy-benzyl alcohol; 5-deoxyribose; 5-Methylthio-D-ribose; S-Adenosyl-4-methylthio-2-oxobutanoate; glycolaldehyde; Hydroquinone; Sodium; Biotin; 5-Deoxyadenosine; glycine betaine; KDO(2)-lipid IV(A) with laurate; [ThiS protein].

Boundary reactions, cytosol, both ways: 4,5-dihydroxy-2,3-pentanedione; Produced biomass; Peptidoglycan polymer (n-1 subunits); 5,6-Dimethylbenzimidazole; Sulfur; Thiocarboxy-[ThiS protein].

Boundary reactions, extracellular space, both ways: 1,5-Diaminopentane; 1-hydroxy S-ibuprofen; 1-hydroxy S-ibuprofen-glucuronide; 1-OH-midazolam-glucuronide; 1-OH-midazolam; 2-Dehydro-3-deoxy-D-gluconate; 2-Demethylmenaquinone 8; 2-hydroxy-atorvastatin-acid / ortho-hydroxy-atorvastatin acid; 2-hydroxy-atorvastatin-acyl-glucuronide; 2-hydroxy-atorvastatin-lactone / ortho-hydroxy-atorvastatin lactone; 2-hydroxy-atorvastatin-lactone-glucuronide; 2-hydroxy-S-ibuprofen; 2-hydroxy S-ibuprofen-glucuronide; 2-Oxobutanoate; 2-Hydroxycarbamazepine; 2-Hydroxy Carbamazepine Glucuronide; 2-Hydroxymetronidazole; 2-Hydroxymetronidazole Glucuronide; L-dopa; 3-hydroxy S-ibuprofen; 3-hydroxy S-ibuprofen-glucuronide; 3-methoxy-acetaminophen; 3-Hydroxycarbamazepine; 3-Hydroxy Carbamazepine Glucuronide; 3-Hydroxydesloratadine; 3-Hydroxydesloratadine Glucuronide; 3-Hydroxy N-Desethylamiodarone (3-Hydroxy_MDEA) (M8); 3-Hydroxy N-Desethylamiodarone Glucuronide (3-Hydroxy_MDEA_Glc) (M15); 3-Hydroxymorphinan; 3-Hydroxymorphinan O-Glucuronide; 4-Aminobutanoate; 4-Aminobenzoate; 4-Dehydroxytempol; 4-Dehydroxytempol 1-O-Glucuronide; 4-OH-midazolam-glucuronide; 4-Hydroxydiclofenac; 4-Hydroxydiclofenac Glucuronide; 4-Hydroxybenzyl Ketoprofen; 4-Hydroxybenzyl Ketoprofen Glucuronide; 4-Hydroxy Levamisole (M1); 4-Hydroxy Levamisole Glucuronide; 4-Hydroxymethamphetamine; 4-Hydroxymethamphetamine Glucuronide; 4-Hydroxypropanolol; 4-Hydroxypropranolol Glucuronide; 4-Hydroxytriazolam; 4-Hydroxy Triazolam Glucuronide; 4-Hydroxyvoriconazole; 4-Hydroxyvoriconazole Glucuronide; 4-OH-midazolam; 5-Aminosalicylic Acid (Mesalamine); 5-Fluorouracil; 5-Methyltetrahydrofolate; 5-Hydroxy-Sulfapyridine; 5-Hydroxy-Sulfapyridine-O-Glucuronide; 5-hydroxy-fluvastatin; 5-hydroxy-fluvastatin-glucuronide; 6-beta-OH-gliclazide; 6-beta-OH-gliclazide-glucuronide; 6-hydroxy-fluvastatin; 6-hydroxy-fluvastatin-glucuronide; 7-Aminoclonazepam; 7-beta-OH-gliclazide; 7-beta-OH-gliclazide-glucuronide; 7-Dehydrochenodeoxycholate; 3alpha,12alpha-Dihydroxy-7-oxo-5beta-cholanate; 7-hydroxy-Efavirenz; 7-hydroxy-Efavirenz Glucuronide; 8,14-Dihydroxyefavirenz; 8,14-Dihydroxyefavirenz Glucuronide; 8-hydroxy-Efavirenz; 8-hydroxy-Efavirenz Glucuronide; chenodeoxycholate; L-cysteate(1-); N-Hydroxylated Phenacetin; N-Hydroxylated Phenacetin Glucuronide; R-6-Hydroxywarfarin; R-6-Hydroxywarfarin Glucuronate; R-7-Hydroxywarfarin; R-7-Hydroxy Warfarin Glucuronate; R-8-Hydroxywarfarin; R-8-Hydroxywarfarin Glucuronate; S-4-Hydroxywarfarin; S-4-Hydroxywarfarin Glucuronate; S-6-Hydroxywarfarin; S-6-Hydroxywarfarin Glucuronate; Acetate; N-Acetyl-5-Aminosalicylic Acid; Acetyl 4-Aminobenzoylglycine; Acetyl 4-Aminobenzoylglycine Glucuronide; Acetaldehyde; N-acetyl-D-glucosamine; N-Acetylisoniazid; acetaminophen/ paracetamol; Acetaminophen Glucuronide; Acetaminophen glucuronide; Adenosine; Adenosylcobalamin; 2-Oxoglutarate; D-alanine; L-alanine; L-alanyl-L-aspartate; L-alanyl-L-glutamine; L-alanyl-L-glutamate; L-alanylglycine; L-alanyl-L-histidine; L-alanyl-L-leucine; L-alanyl-L-threonine; Allantoin; 4-Hydroxyalprazolam; 4-Hydroxyalprazolam Glucuronide; Alpha-Hydroxyalprazolam; Alpha-Hydroxyalprazolam Glucuronide; Desmethylalfentanil (AM14); Desmethylalfentanil Glucuronide (AM14 Glucuronide); AM1c (cyclosporine); AM1c-glucuronide (cyclosporine); N-(4-Hydroxyphenyl)Propanamide (AM5); N-(4-Hydroxyphenyl)Propanamide Glucuronide (AM5 Glucuronide); Desmethylnoralfentanil (AM6); Desmethylnoralfentanil Glucuronide (AM6 Glucuronide); Amiodarone; Carboxylamiodarone (M12); Carboxylamiodarone Glucuronide (M19); Amiodarone Glucuronide (M16); 4-Aminobenzoylglycine; 4-Aminobenzoylglycine Glucuronide; Oxidation Product Of M3 M6; Amantadine M6 Glucuronide; 7-Amino Nitrozepam; L-arabinose; Arbutin; L-arginine; L-asparagine; arsenite; arsenate; L-aspartate; atorvastatin-acid; atorvastatin-acyl-glucuronide / G2; atorvastatin-ether-glucuronide -G1; atorvastatin-lactone; atorvastatin-lactone-ether-glucuronide / G3; (Bis-(P-Hydroxyphenyl)-Pyridyl-2-Methane; Bis-(P-Hydroxy-Phenyl)-Pyridyl-2-Methane Glucuronide; BILR 355; BILR M10; BILR M12; BILR M14; BILR M15; BILR M16.

Boundary reactions, extracellular space, both ways: BILR M7; Bosentan; Bosentan Glucuronide; Biotin; butanesulfonate; benzoate; Benzoic Acid Glucuronide; Benzamide; calcium(2+); S-carboxy ibuprofen; S-carboxy ibuprofen glucuronide; Cob(I)alamin; Cob(II)alamin; Carbamazepine; Carbamazepine Glucuronide; Cadmium; CD6168; CD6168 Glucuronide; L-cysteinylglycine; Chloramphenicol; Chloramphenicol 3-Glucuronide; Choline; Cholate; Citrate; Chloride; Celecoxib; Carboxycelecoxib; Carboxycelecoxib Glucuronide; Celecoxib Glucuronide; Clopidogrel Carboxylic Acid; Clopidogrel Acyl-Beta-D-Glucuronide; Carbon dioxide; Co2+; L-Carnitine; cerivastatin-M1; cerivastatin-M23; cytosine; crotonobetaine; Cu2+; cerivastatin-M1-glucuronide; cerivastatin-M23-glucuronide; Cyanate; Cytidine; Clonazepam; Deaminated Amiodarone (M5); Deaminated Amiodarone Glucuronide (M14); 2-deoxyadenosine; Diclofenac; Diclofenac Acyl Glucuronide; Deoxycytidine; Di-N-Desethylamiodarone (DDEA); Di-N-Desethylamiodarone Glucuronide Conjugate (DDEA_Glc); Desmethylastemizole; Desmethylastemozole Glucuronide; Gemcitabine; 2,2-Difluorodeoxyuridine; Deoxyguanosine; 2,3-dihydroxicinnamic acid; 3-(2,3-Dihydroxyphenyl)propanoate; Digoxin; Digoxin 16-Glucuronide; Deoxyinosine; Deleobuvir; Deleobuvir Glucuronide; Dimethylamine; Dimethyl sulfide; Dimethyl sulfoxide; 5-O-Desmethyl Donepezil; 6-O-Desmethyldonepezil; Donepezil Metabolite M11; Donepezil Metabolite M12; Donepezil Metabolite M13; Donepezil Metabolite M14; Donepezil Metabolite M9; Etravarine Dihydroxylated (M4, M5, M6); Etravarine Dihydroxylated Glucuronide; Dihydroxyvoriconazole; Dihydroxyvoriconazole Glucuronide; Dopamine; 2-deoxy-D-ribose; Deoxyuridine; Dextrorphan; Dextrorphan O-Glucuronide; Efavirenz; Efavirenz Glucuronide; Eltrombopag; Eltrombopag Glucuronide (M2); Eltrombopag M3 (Glucuronide Conjugate); Eltrombopag M4 (Glucuronide Conjugate); Estradiol c; 17beta-estradiol 3-glucosiduronic acid; Estriol c; 16-Glucuronide-estriol; Estrone cytosol; estrone 3-glucosiduronic acid; Ethanolamine; ethanesulfonate; Ethanol; Ezetimibe; Ezetimibe Glucuronide; formaldehyde; 5-Fluorocytosine; Fe2+; Fe3+; Ferrichrome; Folate; Formate; D-Fructose; D-Fructuronate; L-Fucose 1-phosphate; Fumarate; fluvastatin; fluvstatin-glucuronide; des-isopropyl-dihydro-fluvastatin-tetranor; des-isopropyl-dihydro-fluvastatin-tetranor-glucuronide; D-Glucose 6-phosphate; D-Galactose; D-Galactarate; D-Galactonate; galactitol; D-Galacturonate; D-Glucosamine; gamma-butyrobetaine; glucuronide-conjugate of 3-methoxy-acetaminophen; D-glucose; D-gluconate; D-glucarate(2-); D-glucuronate; L-glutamine; Galantamine; Galantamine Glucuronide; L-glutamate; Glycine; Glycyl-L-asparagine; Glycyl-L-aspartate; glycine betaine; Glycerol; Glycerol 3-phosphate; Gly-Cys; Glycyl-L-glutamine; Glycyl-L-glutamate; Glycylleucine; Glycyl-L-methionine; Glycylphenylalanine; Glycylproline; Glycyl-L-tyrosine; Gemfibrozil; Gemfibrozil 1-O-Beta-Glucuronide; Gemfibrozil M1 (4-Ring Hydroxylated Metabolite); Gemfibrozil M2 (Benzyl Alcohol Metabolite).

Boundary reactions, extracellular space, both ways: Gemfibrozil M3 (Benzoic Acid Metabolite); M3 Glucuronide; M2 Glucuronide; M1 Glucuronide; Guanosine; glucuronide-thiomethyl-acetaminophen conjugate; proton; Hydrogen; Water; Hexadecanoate (n-C16:0); hexanesulfonate; Hg2+; L-histidine; Hesperetin; Hesperetin 3,7-Diglucuronide; Hesperetin 3-O-Glucuronide (Aglycone Of Hesperidin); Hesperetin 3-O-Sulfate; Hesperetin 3-O-Glucuronide 7-Sulfate; Hesperetin 7-O-Glucuronide (Aglycone Of Hesperidin); Hesperetin 7-O-Sulfate; Hesperetin 7-O-Glucuronide 3-Sulfate; Hypoxanthine; ibuprofen-S; ibuprofen acyl glucuronide; L-Idonate; L-isoleucine; Indomethacin; Indomethacin Glucuronide; indole-3-acetate; Indole; Inosine; Indinavir; Indanyl Glucuronide M1; Isethionic acid; Isoniazid; Isosorbide 5-Mononitrate; Isosorbide 5-Mononitrate 2-Beta-D-Glucuronide; potassium; Ketoprofen (2-(3-Benzoylphenyl)Propionic Acid); Ketoprofen Glucuronide; D-lactate; L-lactate; Lactulose; Lactose; L-leucine; Losartan-E3174/ losartan-M6; Losartan; Losartan-N1-glucuronide; Losartan-M4 (glucuronide derivative); Losartan-N2-glucuronide / Losartan-M7; L-lysine; L-malate; Maltose; Maltohexaose; maltotriose; D-Mannose; D-Mannose 6-phosphate; mannotriose (beta-1,4); Midazolam; Midazolam Glucuronide; Midazolam-Glucuronide; Melibiose; methanol; D-Methionine; L-methionine; L-methionyl-L-alanine; L-methionine-R-sulfoxide; L-Methionine Sulfoxide; magnesium; Misonidazole; Misonidazole Glucuronide; Mn2+; D-Mannitol; 3-(n-Morpholino)Propanesulfonic Acid; Menaquinone 7; Menaquinone 8; Morphine; Morphine 3-Glucuronide; Morphine 6-Glucuronide; methanesulfonate; Metronidazole; Metronidazole Beta-D-Glucuronide; Sodium; Nicotinate; Nicotinamide; Nitrosochloramphenicol; Ammonium; NMN; Nitrite; Nitrate; Nisoldipine (M5); Nisoldipine (M5) Glucuronide; Norverapamil; Norverapamil Glucuronide; Nitrazepam, Benzalin, Neozepam; O2; octadecanoate (n-C18:0); O-Desmethylepigalantamine; O-Desmethylepigalantamine Glucuronide; O-Desmethylgalantamine; O-Desmethylgalantamine Glucuronide; Etravarine Monohydroxylated (M1, M2, M3); Etravarine Monohydroxylated Glucuronide (M7); P-Hydroxyphenobarbital; Phenobarbital O-Glucuronide; Ornithine; phenylacetate; Lead; p-Cresol; L-phenylalanine; Protoheme; p-hydroxyphenylpropionic acid; 3-(3-Hydroxyphenyl)Propionate Glucuronide; Phenacetin Glucuronide; hydrogenphosphate; Pimelate; (R)-Pantothenate; Propionate; Diphosphate; Phenylpropanoate; L-proline; Probenecid; Probenecid Acyl Beta-D-Glucuronide; Prontosil; Prontosil Glucuronide; Propranolol; Propranolol Glucuronide; Paroxetine Mi; Paroxetine Mii; Paroxetine Mii Glucuronide; Paroxetine Mi Glucuronide; Putrescine; pitavastatin; pitavastatin-glucuronide; pravastatin; pravastatin glucuronide; Pyridoxamine; Pyridoxal; Pyridoxine; Ubiquinone-8; R406; Lactam N-Glucuronide Of R406; R529; Glucuronide R529; R788 (Fostamatinib); Regorafenib; regorafenib-N-ß-glucuronide; Repaglinide; Repaglinide Acyl-Beta-D-Glucuronide; D-ribose.

Boundary reactions, extracellular space, both ways: Riboflavin; SKF 104557 (N-Despropyl Ropinirole); SKF 104557 Carbamyl Glucuronide; SKF 96990; SKF 96990 Glucuronide; Hydroxy Ropinirole; SKF 89124 Glucuronide; rosuvastatin; rosuvastatin-glucuronide; Salicin; Sb-611855 (Intermediate Of M3); Sb_Y (Intermediate Of M4); D-glucitol; SCH 488128; SCH 57871; SCH 57871 Glucuronide; selenate; selenite; D-serine; L-serine; Nw 1689 (N-Dealkylated Safinamide); Nw 1689 Acyl Glucuronide; Sulfathiazole; Sulfathiazole Glucuronide; Siroheme; simvastatin-acyl-glucuronide; 2-Sulfamoylacetylphenol; 2-Sulfamoylacetylphenol Glucuronide; simvastatin dihydroxy acid form; SN-38; SN38 glucuronide; sulfate; Spermidine; Sulfinpyrazone; Sulfinpyrazone Glucuronide; Sulfinpyrazone Sulfone; Sulfinpyrazone Sulfone Glucuronide; Sitagliptin; Sitagliptin M3 (Ether Glucuronide Conjugate Of A Hydroxylated Derivative); Sitagliptin M4 (N-Carbomyl Glucuronide Conjugate); Succinate; Sucrose; sulfoacetate; D-Tagaturonate; N-(2-Methyl-3-Chlorophenyl)-Anthranilic Acid; Taurine; Troglitazone; Troglitazone Glucuronide; 5,6,7,8-Tetrahydrofolate; Thiamin; L-threonine; thiomethyl-sulphoxide-conjugate-acetaminophen; Thymidine; Tolfenamic Acid; Tolfenamic Acid 1A; Tolfenamic Acid 1B; Tolfenamic Acid 1X; Tolfenamic Acid 2; Tolfenamic Acid 2A; Tolfenamic Acid 3; Tolfenamic Acid 4; N-(2-Hydroxymethyl-3-Chlorophenyl)-Anthranilic Acid; N-(2-Hydroxymethyl-3-Chloro-4-Hydroxyphenyl)-Anthranilic Acid; N-(2-Formyl-3-Chlorophenyl) Anthranilic Acid; N-(2-Methyl-3- Chloro-4-Hydroxyphenyl)-Anthranilic Acid; Tolfenamic Acid M4A; N-(2-Methyl-3-Chloro-5-Hydroxyphenyl)-Anthranilic Acid; Tolfenamic Acid M5A; Tolfenamic Acid M5B; N-(2-Carboxy-3-Chlorophenyl)-Anthranilic Acid; N-(2-Methyl-3-Chloro-4-Metoxyphenyl)-Anthranilic Acid; Telmisartan; Telmisartan Glucuronide; trimethylamine; thiomethyl-conjugate-acetaminophen; Trimethylamine N-oxide; Tolcapone; Tolcapone N-Acetyl Amino Metabolite; Tolcapone N-Acetyl Amino Glucuronide; Tolcapone Amine Derivative; Tolcapone Amine Glucuronide; Tolcapone 3-Beta-D-Glucuronide; Tempol 1-O-Glucuronide And 4-O-Glucoside; Tempol 4-O-Glucoside; Tempol 4-O-Glucuronide; Tempol Hydroxylamine; Trehalose; L-tryptophan; thiomethyl-sulphoxide-acetaminophen-glucuronide; thiosulfate(2-); tetradecanoate (n-C14:0); L-tyrosine; uracil; Uridine; L-valine; Xanthine; aldehydo-D-xylose; Zinc.

Subsystem: Exchange/demand reaction